One subsystem of Enterobacter-Hormaechei (paromita98/RECONSTRUCTION-OF-GENOME-SCALE-METABOLIC-MODEL), a genome-scale metabolic model of Enterobacter hormaechei: 6 reactions and 5 genes.

1. ATP:nicotinamide-nucleotide adenylyltransferase, EC 2.7.7.1
   ATP + Nicotinamide ribonucleotide ⇌ PPi + NAD  (cytosol)
   Genes: NZ_CP035385_1_1264856_1264218 or NZ_CP035385_1_627656_628882

2. Nicotinamide amidohydrolase, EC 3.5.1.19
   H2O + Nicotinamide → NH3 + Niacin  (cytosol)
   Genes: NZ_CP035385_1_1898198_1897560

3. Nicotinate D-ribonucleotide:diphosphate phosphoribosyltransferase, EC 6.3.4.21, 2.4.2.11
   PRPP + Niacin → PPi + Nicotinate ribonucleotide  (cytosol)
   Genes: NZ_CP035385_1_1586185_1584986

4. ATP:nicotinamide-nucleotide adenylyltransferase, EC 2.7.7.1
   ATP + Nicotinate ribonucleotide ⇌ PPi + Deamido-NAD  (cytosol)
   Genes: NZ_CP035385_1_1264856_1264218 or NZ_CP035385_1_627656_628882

5. deamido-NAD+:ammonia ligase (AMP-forming), EC 6.3.1.5
   NH3 + ATP + Deamido-NAD → PPi + 2 H+ + NAD + AMP  (cytosol)
   Genes: NZ_CP035385_1_1924519_1923698

6. nicotinic acid mononucleotide pyrophosphorylase, EC 6.3.4.21, 2.4.2.11
   H2O + ATP + PRPP + Niacin → PPi + Phosphate + H+ + ADP + Nicotinate ribonucleotide  (cytosol)
   Genes: NZ_CP035385_1_1586185_1584986

Subsystem: NAD salvage pathway V (PNC V cycle)